One subsystem of AGORA 1.03 Fusobacterium nucleatum subsp. vincentii 3_1_27, a genome-scale metabolic model of Fusobacterium nucleatum subsp. vincentii 3_1_27: 17 reactions and 9 genes.

1. L-aspartate oxidase, EC 1.4.3.16, 1.4.3.2
   L-aspartate(1-) + Water + O2 -> Hydrogen peroxide + Ammonium + Oxaloacetate  (cytosol)
   Genes: 469602.3.peg.315

2. L-aspartate oxidase, EC 1.5.99
   L-aspartate(1-) + Fumarate -> proton + Iminoaspartate + Succinate  (cytosol)

3. quinolinate synthase, EC 2.5.1.72
   Dihydroxyacetone phosphate + Iminoaspartate -> 2 Water + hydrogenphosphate + quinolinate(2-)  (cytosol)
   Genes: 469602.3.peg.314

4. Nicotinate-Nucleotide Diphosphorylase (Carboxylating), EC 2.4.2.19
   2 proton + 5-Phospho-alpha-D-ribose 1-diphosphate + quinolinate(2-) -> carbon dioxide + Nicotinate D-ribonucleotide + Diphosphate  (cytosol)
   Genes: 469602.3.peg.316

5. Nicotinate-Nucleotide Adenylyltransferase, EC 2.7.7.1, 2.7.7.18
   ATP + proton + Nicotinate D-ribonucleotide -> Deamino-NAD+ + Diphosphate  (cytosol)
   Genes: 469602.3.peg.830

6. NAD synthase (nh3), EC 6.3.1.5, 6.3.5.1
   ATP + Deamino-NAD+ + Ammonium -> AMP + proton + Nicotinamide adenine dinucleotide + Diphosphate  (cytosol)
   Genes: 469602.3.peg.738

7. NAD Synthase (Glutamine-Hydrolysing), EC 6.3.5.1
   ATP + Deamino-NAD+ + L-glutamine + Water -> AMP + L-glutamate(1-) + proton + Nicotinamide adenine dinucleotide + Diphosphate  (cytosol)

8. Nicotinate-nucleotide dimethylbenzimidazole phosphoribosyltransferase, EC 2.4.2.21
   5,6-Dimethylbenzimidazole + Nicotinate D-ribonucleotide -> N1-(5-Phospho-alpha-D-ribosyl)-5,6-dimethylbenzimidazole + proton + Nicotinate  (cytosol)
   Genes: 469602.3.peg.1030

9. NAPRTase, EC 2.4.2.11
   proton + Nicotinate + 5-Phospho-alpha-D-ribose 1-diphosphate -> Nicotinate D-ribonucleotide + Diphosphate  (cytosol)
   Genes: 469602.3.peg.1896

10. nucleotide phosphatase, EC 2.4.2.1
   proton + Nicotinate + alpha-D-Ribose 1-phosphate <-> Nicotinate D-ribonucleoside + hydrogenphosphate  (cytosol)
   Genes: 469602.3.peg.1504

11. L-aspartate oxidase, EC 1.4.3.16
   L-aspartate(1-) + O2 -> Hydrogen peroxide + proton + Iminoaspartate  (cytosol)
   Genes: 469602.3.peg.315

12. L-aspartate oxidase
   L-aspartate(1-) + FMN -> Reduced FMN + proton + Iminoaspartate  (cytosol)
   Genes: 469602.3.peg.315

13. NAD Kinase, EC 2.7.1.23
   ATP + Nicotinamide adenine dinucleotide -> ADP + proton + Nicotinamide adenine dinucleotide phosphate  (cytosol)
   Genes: 469602.3.peg.1807

14. NAD kinase (dTTP), EC 2.7.1.23
   dTTP + Nicotinamide adenine dinucleotide -> dTDP + proton + Nicotinamide adenine dinucleotide phosphate  (cytosol)
   Genes: 469602.3.peg.1807

15. NAD Nucleosidase, EC 3.2.2.5, 3.2.2.6, 3.5.1.-
   Water + Nicotinamide adenine dinucleotide -> ADPribose + proton + Nicotinamide  (cytosol)

16. nicotinamidase, EC 3.5.1.19
   Water + Nicotinamide -> Nicotinate + Ammonium  (cytosol)

17. Purine-Nucleoside Phosphorylase, EC 2.4.2, 2.4.2.1
   hydrogenphosphate + N-Ribosylnicotinamide <-> proton + Nicotinamide + alpha-D-Ribose 1-phosphate  (cytosol)
   Genes: 469602.3.peg.1504

Subsystem: NAD metabolism